# Cardiolipin Biosynthesis CL(18:1(11Z)/18:2(9Z,12Z)/18:2(9Z,12Z)/18:3(6Z,9Z,12Z)) (SMP0081783, PW082799)

Organism: Arabidopsis thaliana
Category: Metabolite Pathway / Metabolic

## Description
Cardiolipin (CL) is an important component of the inner mitochondrial membrane, and it is essential for the optimal function of numerous enzymes that are involved in mitochondrial energy metabolism (Wikipedia). Cardiolipin biosynthesis occurs mainly in the mitochondria. All membrane-localized enzymes are coloured dark green in the image. First, dihydroxyacetone phosphate (or glycerone phosphate) from glycolysis is used by the chloroplastic enzyme glycerol-3-phosphate dehydrogenase [NAD(+)] to synthesize sn-glycerol 3-phosphate. Second, the mitochondrial enzyme glycerol-3-phosphate acyltransferase esterifies an acyl-group to the sn-1 position of sn-glycerol 3-phosphate to form 1-acyl-sn-glycerol 3-phosphate (lysophosphatidic acid or LPA). Third, the enzyme 1-acyl-sn-glycerol-3-phosphate acyltransferase converts LPA into phosphatidic acid (PA or 1,2-diacyl-sn-glycerol 3-phosphate) by esterifying an acyl-group to the sn-2 position of the glycerol backbone. PA is then transferred to the inner mitochondrial membrane to continue cardiolipin synthesis. Fourth, magnesium-dependent phosphatidate cytidylyltransferase catalyzes the conversion of PA into CDP-diacylglycerol. Fifth, CDP-diacylglycerol--glycerol-3-phosphate 3-phosphatidyltransferase synthesizes phosphatidylglycerophosphate (PGP). Sixth, phosphatidylglycerophosphatase and protein-tyrosine phosphatase dephosphorylates PGP to form phosphatidylglycerol (PG). Last, cardiolipin synthase catalyzes the synthesis of cardiolipin by transferring a phosphatidyl group from a second CDP-diacylglycerol to PG. It requires a divalent metal cation cofactor.

## Steps
1. NADH + Dihydroxyacetone phosphate + Hydrogen Ion => NAD + Glycerol 3-phosphate; enzyme: Glycerol-3-phosphate dehydrogenase [NAD(+)], chloroplastic (DHAPRD)
2. Glycerol 3-phosphate + cis-Vaccenoyl-CoA => Coenzyme A + LPA(18:1(11Z)/0:0); enzyme: glycerol-3-phosphate acyltransferase 1 (GPAT1)
3. Linoleoyl-CoA + LPA(18:1(11Z)/0:0) => Coenzyme A + PA(18:1(11Z)/18:2(9Z,12Z)); enzyme: 1-acyl-sn-glycerol-3-phosphate acyltransferase 3 (LPAT3)
4. Transport: PA(18:1(11Z)/18:2(9Z,12Z)) [Mitochondrial Outer Membrane] => PA(18:1(11Z)/18:2(9Z,12Z)) [Mitochondrial Inner Membrane]
5. PA(18:1(11Z)/18:2(9Z,12Z)) + Cytidine triphosphate => CDP-DG(18:1(11Z)/18:2(9Z,12Z)) + Pyrophosphate; enzyme: Phosphatidate cytidylyltransferase 1 (CDS1); EC 2.7.7.41
6. CDP-DG(18:1(11Z)/18:2(9Z,12Z)) + Glycerol 3-phosphate => Cytidine monophosphate + PGP(18:1(11Z)/18:2(9Z,12Z)); enzyme: CDP-diacylglycerol--glycerol-3-phosphate 3-phosphatidyltransferase 1, chloroplastic (PGP1); EC 2.7.8.5
7. PGP(18:1(11Z)/18:2(9Z,12Z)) + Water => PG(18:1(11Z)/18:2(9Z,12Z)) + Phosphate; enzyme: Putative dual specificity protein phosphatase DSP8 (AT2G35680)
8. CDP-DG(18:2(9Z,12Z)/18:3(6Z,9Z,12Z)) + PG(18:1(11Z)/18:2(9Z,12Z)) => Cytidine monophosphate + CL(18:1(11Z)/18:2(9Z,12Z)/18:2(9Z,12Z)/18:3(6Z,9Z,12Z)); enzyme: Cardiolipin synthase (CMP-forming), mitochondrial (CLS)

## Linked pathways
Glycolysis via Dihydroxyacetone phosphate

## Proteins
Cardiolipin synthase (CMP-forming), mitochondrial (CLS, Q93YW7); Phosphatidate cytidylyltransferase 1 (CDS1, O04928); 1-acyl-sn-glycerol-3-phosphate acyltransferase 3 (LPAT3, Q9SYC8); Putative dual specificity protein phosphatase DSP8 (AT2G35680, Q9ZQP1); glycerol-3-phosphate acyltransferase 1 (GPAT1, Q9SHJ5); CDP-diacylglycerol--glycerol-3-phosphate 3-phosphatidyltransferase 1, chloroplastic (PGP1, O80952); Glycerol-3-phosphate dehydrogenase [NAD(+)] 1, chloroplastic (DHAPRD, Q9SCX9)

## Metabolites
CDP-DG(18:1(11Z)/18:2(9Z,12Z)); CDP-DG(18:2(9Z,12Z)/18:3(6Z,9Z,12Z)); CL(18:1(11Z)/18:2(9Z,12Z)/18:2(9Z,12Z)/18:3(6Z,9Z,12Z)); Coenzyme A; Cytidine monophosphate; Cytidine triphosphate; Dihydroxyacetone phosphate; Glycerol 3-phosphate; Hydrogen Ion; LPA(18:1(11Z)/0:0); Linoleoyl-CoA; NAD; NADH; PA(18:1(11Z)/18:2(9Z,12Z)); PG(18:1(11Z)/18:2(9Z,12Z)); PGP(18:1(11Z)/18:2(9Z,12Z)); Phosphate; Pyrophosphate; Water; cis-Vaccenoyl-CoA

## References
PMID 22409430, PMID 22303259, PMID 9628582, PMID 27862469, PMID 14593172, PMID 12897259, PMID 11130712, PMID 14993207, PMID 9085581, PMID 12068104, PMID 10617197